A KEGG organism pathway
Organism: Dendrobium catenatum (Eukaryotes > Plants > Monocots > Orchid family) (part 9 of 13)
Genes are placed on KEGG's reference pathway by orthology. The organism may not use every step.

Further reactions:
Pyruvate <=> Mercaptopyruvate. Mercaptopyruvate + Thioredoxin <=> Hydrogen sulfide + Pyruvate + Thioredoxin disulfide (R03105, EC 2.8.1.2). Catalysed by thiosulfate/3-mercaptopyruvate sulfurtransferase: 110101085, 110116181.
D-Cysteine <=> Pyruvate. D-Cysteine + H2O <=> Hydrogen sulfide + Ammonia + Pyruvate (R01874, EC 4.4.1.15). Catalysed by D-cysteine desulfhydrase: 110111722.
3-Sulfinylpyruvate <=> 3-Sulfino-L-alanine. 3-Sulfino-L-alanine + 2-Oxoglutarate <=> 3-Sulfinylpyruvate + L-Glutamate (R02619, EC 2.6.1.1). Catalysed by aspartate aminotransferase, chloroplastic: 110105555; aspartate aminotransferase, cytoplasmic: 110109088; aspartate aminotransferase, mitochondrial: 110096935.
L-Cysteine + [Enzyme]-cysteine <=> [Enzyme]-S-sulfanylcysteine. [Enzyme]-cysteine + L-Cysteine <=> [Enzyme]-S-sulfanylcysteine + L-Alanine (R07460, EC 2.8.1.7). Catalysed by cysteine desulfurase: 110107158.
3-Sulfino-L-alanine <=> Hypotaurine. 3-Sulfino-L-alanine <=> Hypotaurine + CO2 (R02466, EC 4.1.1.15). Catalysed by glutamate decarboxylase: 110096079, 110109915, 110111573.
Taurine <=> L-Cysteate. L-Cysteate <=> Taurine + CO2 (R01682, EC 4.1.1.15). Catalysed by glutamate decarboxylase: 110096079, 110109915, 110111573.
Hypotaurine <=> Taurine. Hypotaurine + NADPH + H+ + Oxygen <=> Taurine + NADP+ + H2O (R12959, EC 1.8.1.-). Catalysed by dimethylaniline monooxygenase (N-oxide forming) / hypotaurine monooxygenase: 110095886, 110095892, 110102346, 110109417, 110110446, 110110457, 110113621, 110114937.
Mercaptopyruvate <=> L-Cysteine. L-Cysteine + 2-Oxoglutarate <=> Mercaptopyruvate + Glutamate (R00896, EC 2.6.1.1). Catalysed by aspartate aminotransferase, chloroplastic: 110105555; aspartate aminotransferase, cytoplasmic: 110109088; aspartate aminotransferase, mitochondrial: 110096935.
Phosphoenolpyruvate <=> Pyruvate. Nucleoside triphosphate + Pyruvate <=> NDP + Phosphoenolpyruvate (R02320, EC 2.7.1.40). Catalysed by pyruvate kinase: 110092321, 110094639, 110095575, 110096390, 110098230, 110110029, 110110096, 110112059, 110113497, 110113902, 110115777, 110115975.
Oxaloacetate <=> L-Aspartate. L-Aspartate + H2O + Oxygen <=> Oxaloacetate + Ammonia + Hydrogen peroxide (R00357, EC 1.4.3.16). Catalysed by L-aspartate oxidase: 110111373.
Glyoxylate <=> Glycolate. Glycolate + NAD+ <=> Glyoxylate + NADH + H+ (R00717, EC 1.1.1.29). Catalysed by glycerate dehydrogenase: 110112846.
2-Oxoglutarate <=> Succinyl-CoA. 2-Oxoglutarate + CoA + NAD+ <=> Succinyl-CoA + CO2 + NADH + H+ (R08549, EC 1.2.1.105). Catalysed by 2-oxoglutarate dehydrogenase E1 component: 110091829; dihydrolipoyl dehydrogenase: 110095512, 110102387, 110102690; 2-oxoglutarate dehydrogenase E2 component (dihydrolipoamide succinyltransferase): 110092156.
trans,trans-Farnesyl diphosphate <=> Squalene. 2 trans,trans-Farnesyl diphosphate + NADPH + H+ <=> Squalene + 2 Diphosphate + NADP+ (R06223, EC 2.5.1.21). Catalysed by farnesyl-diphosphate farnesyltransferase: 110113711, 110115088.
Lanosterol <=> 4,4-Dimethyl-5alpha-cholesta-8,14,24-trien-3beta-ol. Lanosterol + 6 Reduced ferredoxin + 6 H+ + 3 Oxygen <=> 4,4-Dimethyl-5alpha-cholesta-8,14,24-trien-3beta-ol + Formate + 6 Oxidized ferredoxin + 4 H2O (R12323, EC 1.14.15.36). Catalysed by sterol 14alpha-demethylase: 110107398.
Zymosterol <=> 5alpha-Cholesta-7,24-dien-3beta-ol (R04804, EC 5.3.3.5). Catalysed by cholestenol Delta-isomerase: 110096374.
Desmosterol <=> Cholesterol. Cholesterol + NADP+ <=> Desmosterol + H+ + NADPH (R01457, EC 1.3.1.72). Catalysed by Delta24-sterol reductase: 110097493, 110103862.
7-Dehydrodesmosterol <=> 7-Dehydrocholesterol. 7-Dehydrodesmosterol + NADPH + H+ <=> 7-Dehydrocholesterol + NADP+ (R07507, EC 1.3.1.72). Catalysed by Delta24-sterol reductase: 110097493, 110103862.
Lathosterol <=> 5alpha-Cholesta-7,24-dien-3beta-ol. Lathosterol + NADP+ <=> 5alpha-Cholesta-7,24-dien-3beta-ol + NADPH + H+ (R05703, EC 1.3.1.72). Catalysed by Delta24-sterol reductase: 110097493, 110103862.
2-Methylpropanoyl-CoA <=> 2-Methylprop-2-enoyl-CoA. 2-Methylpropanoyl-CoA + Acceptor <=> 2-Methylprop-2-enoyl-CoA + Reduced acceptor (R02661, EC 1.3.8.7). Catalysed by acyl-CoA dehydrogenase: 110103978.
2-Methylprop-2-enoyl-CoA <=> (S)-3-Hydroxyisobutyryl-CoA. 2-Methylprop-2-enoyl-CoA + H2O <=> (S)-3-Hydroxyisobutyryl-CoA (R04224, EC 4.2.1.17). Catalysed by enoyl-CoA hydratase: 110114887.
(S)-3-Hydroxyisobutyryl-CoA <=> (S)-3-Hydroxyisobutyrate. (S)-3-Hydroxyisobutyryl-CoA + H2O <=> CoA + (S)-3-Hydroxyisobutyrate (R05064, EC 3.1.2.4). Catalysed by 3-hydroxyisobutyryl-CoA hydrolase: 110095033, 110099673, 110106912, 110114234.
(S)-3-Hydroxyisobutyrate <=> (S)-Methylmalonate semialdehyde. (S)-3-Hydroxyisobutyrate + NAD+ <=> (S)-Methylmalonate semialdehyde + NADH + H+ (R05066, EC 1.1.1.31). Catalysed by 3-hydroxyisobutyrate dehydrogenase: 110097865, 110102678; 3-hydroxyisobutyrate/3-hydroxypropionate dehydrogenase: 110111413.
(S)-Methylmalonate semialdehyde <=> Propanoyl-CoA. (S)-Methylmalonate semialdehyde + CoA + NAD+ <=> Propanoyl-CoA + CO2 + NADH + H+ (R00935, EC 1.2.1.27). Catalysed by malonate-semialdehyde dehydrogenase (acetylating) / methylmalonate-semialdehyde dehydrogenase: 110113358.
(S)-Methylmalonate semialdehyde <=> Methylmalonate. (S)-Methylmalonate semialdehyde + NAD+ + H2O <=> Methylmalonate + NADH + H+ (R03869, EC 1.2.1.3). Catalysed by aldehyde dehydrogenase (NAD+): 110093212, 110095358, 110104263, 110108951, 110108968, 110114830; aldehyde dehydrogenase family 7 member A1: 110096635.
2-Methylpropanoyl-CoA <=> [Dihydrolipoyllysine-residue (2-methylpropanoyl)transferase] S-(2-methylpropanoyl)dihydrolipoyllysine. 2-Methylpropanoyl-CoA + Enzyme N6-(dihydrolipoyl)lysine <=> CoA + [Dihydrolipoyllysine-residue (2-methylpropanoyl)transferase] S-(2-methylpropanoyl)dihydrolipoyllysine (R02662, EC 2.3.1.168). Catalysed by 2-oxoisovalerate dehydrogenase E2 component (dihydrolipoyl transacylase): 110109030.
(9Z,12Z,15Z)-Octadecatrienoic acid <=> Phosphatidylcholine. Phosphatidylcholine + H2O <=> 1-Acyl-sn-glycero-3-phosphocholine + (9Z,12Z,15Z)-Octadecatrienoic acid (R07859, EC 3.1.1.4). Catalysed by secretory phospholipase A2: 110099300; TAG lipase / steryl ester hydrolase / phospholipase A2 / LPA acyltransferase: 110097141, 110105735.
Phosphatidylcholine <=> Phosphatidate. Phosphatidylcholine + H2O <=> Phosphatidate + Choline (R01310, EC 3.1.4.4). Catalysed by phospholipase D1/2: 110092324, 110098999, 110101187, 110102540, 110105169, 110105350, 110108302, 110113088, 110116050; phospholipase D3/4: 110102308.
(9Z,12Z,15Z)-Octadecatrienoic acid <=> Phosphatidylcholine. Phosphatidylcholine + H2O <=> 2-Acyl-sn-glycero-3-phosphocholine + (9Z,12Z,15Z)-Octadecatrienoic acid (R07860, EC 3.1.1.32). Catalysed by phospholipase A1: 110095784, 110113683; phospholipase A1: 110093540, 110103728.
Phenylpyruvate <=> 2-Hydroxyphenylacetate. Phenylpyruvate + Oxygen <=> 2-Hydroxyphenylacetate + CO2 (R01372, EC 1.13.11.27). Catalysed by 4-hydroxyphenylpyruvate dioxygenase: 110105462.
Phenylpyruvate <=> 2-Hydroxy-3-phenylpropenoate (R01378, EC 5.3.2.1). Catalysed by phenylpyruvate tautomerase: 110110165, 110113531.
2-Phenylacetamide <=> Phenylacetic acid. 2-Phenylacetamide + H2O <=> Phenylacetic acid + Ammonia (R02540, EC 3.5.1.4). Catalysed by amidase: 110098904, 110098905, 110098906, 110103645, 110104322, 110104381.
3-Fumarylpyruvate <=> Fumarate + Pyruvate. 3-Fumarylpyruvate + H2O <=> Fumarate + Pyruvate (R01085, EC 3.7.1.5). Catalysed by acylpyruvate hydrolase: 110104426.
L-Phenylalanine <=> Phenethylamine. L-Phenylalanine <=> Phenethylamine + CO2 (R00699, EC 4.1.1.28). Catalysed by aromatic-L-amino-acid/L-tryptophan decarboxylase: 110099016, 110112714, 110115752.
L-Tyrosine + 3,4-Dihydroxy-L-phenylalanine <=> Dopaquinone. 3,4-Dihydroxy-L-phenylalanine + L-Tyrosine + Oxygen <=> Dopaquinone + 3,4-Dihydroxy-L-phenylalanine + H2O (R02078, EC 1.10.3.1). Catalysed by polyphenol oxidase: 110099290, 110103175, 110105187, 110105188, 110112782, 110116766.
3-(4-Hydroxyphenyl)pyruvate <=> 2-Hydroxy-3-(4-hydroxyphenyl)propenoate (R03342, EC 5.3.2.1). Catalysed by phenylpyruvate tautomerase: 110110165, 110113531.
Mandelonitrile <=> Hydrogen cyanide. Mandelonitrile <=> Hydrogen cyanide + Benzaldehyde (R01767, EC 4.1.2.10). Catalysed by (R)-mandelonitrile lyase: 110096808.
Mandelonitrile <=> Prunasin. Prunasin + H2O <=> Mandelonitrile + D-Glucose (R02558, EC 3.2.1.21). Catalysed by beta-glucosidase: 110095760, 110095762, 110100144, 110107248, 110107269, 110109642, 110116159, 114578346; beta-glucosidase: 110092217, 110095267, 110095269, 110095272, 110095291.
Prunasin <=> Amygdalin. Prunasin + D-Glucose <=> Amygdalin + H2O (R02985, EC 3.2.1.21). Catalysed by beta-glucosidase: 110095760, 110095762, 110100144, 110107248, 110107269, 110109642, 110116159, 114578346; beta-glucosidase: 110092217, 110095267, 110095269, 110095272, 110095291.
Caffeate <=> Caffeoyl-CoA. ATP + Caffeate + CoA <=> AMP + Diphosphate + Caffeoyl-CoA (R01943, EC 6.2.1.12). Catalysed by 4-coumarate--CoA ligase: 110092440, 110096296, 110097226, 110098614, 110109032, 110109033, 110109932, 110110432, 110115146, 110116024, 110116261.
Caffeoyl-CoA <=> Eriodictyol chalcone. Caffeoyl-CoA + 3 Malonyl-CoA <=> Eriodictyol chalcone + 4 CoA + 3 CO2 (R07988, EC 2.3.1.74). Catalysed by chalcone synthase: 110093469, 110105072, 110105073, 110105791, 110107833, 110113809, 110115249, 110115253.
Eriodictyol <=> Taxifolin. Eriodictyol + 2-Oxoglutarate + Oxygen <=> Taxifolin + Succinate + CO2 (R03640, EC 1.14.11.9). Catalysed by naringenin 3-dioxygenase: 110097388, 110106800.
Isoquercitrin <=> Rutin. Isoquercitrin + UDP-L-rhamnose <=> Rutin + UDP (R04900, EC 2.4.1.159). Catalysed by flavonol-3-O-glucoside L-rhamnosyltransferase: 110100597.
Quercetin <=> Isoquercitrin. Isoquercitrin + H2O <=> Quercetin + beta-D-Glucose (R13065, EC 3.2.1.21). Catalysed by beta-glucosidase: 110095760, 110095762, 110100144, 110107248, 110107269, 110109642, 110116159, 114578346; beta-glucosidase: 110092217, 110095267, 110095269, 110095272, 110095291.
Taxifolin <=> Dihydrokaempferol. Dihydrokaempferol + [Reduced NADPH---hemoprotein reductase] + Oxygen <=> Taxifolin + [Oxidized NADPH---hemoprotein reductase] + H2O (R03124, EC 1.14.14.82). Catalysed by flavonoid 3'-monooxygenase: 110095936, 110096779, 110096781, 110113263, 110113268, 110115941.
Dihydrokaempferol <=> cis-3,4-Leucopelargonidin. cis-3,4-Leucopelargonidin + 2-Oxoglutarate + Oxygen <=> Dihydrokaempferol + Succinate + CO2 + H2O (R06540, EC 1.14.20.4). Catalysed by anthocyanidin synthase: 110103723.
Caffeate <=> Ferulate. S-Adenosyl-L-methionine + Caffeate <=> S-Adenosyl-L-homocysteine + Ferulate (R03366, EC 2.1.1.68). Catalysed by caffeic acid 3-O-methyltransferase / acetylserotonin O-methyltransferase / flavone 3'-O-methyltransferase: 110098174, 110100929, 110101663, 110101682, 110108293, 110108304.
Ferulate <=> Feruloyl-CoA. ATP + Ferulate + CoA <=> AMP + Diphosphate + Feruloyl-CoA (R02194, EC 6.2.1.12). Catalysed by 4-coumarate--CoA ligase: 110092440, 110096296, 110097226, 110098614, 110109032, 110109033, 110109932, 110110432, 110115146, 110116024, 110116261.
5-Hydroxyferuloyl-CoA <=> 5-Hydroxyconiferaldehyde. 5-Hydroxyferuloyl-CoA + NADPH + H+ <=> 5-Hydroxyconiferaldehyde + CoA + NADP+ (R06569, EC 1.2.1.44). Catalysed by cinnamoyl-CoA reductase: 110093087.
5-Hydroxyferuloyl-CoA <=> Sinapoyl-CoA. 5-Hydroxyferuloyl-CoA + S-Adenosyl-L-methionine <=> Sinapoyl-CoA + S-Adenosyl-L-homocysteine (R06578, EC 2.1.1.104). Catalysed by caffeoyl-CoA O-methyltransferase: 110092466, 110092467, 110092470, 110092517, 110105160, 110113335, 110114871.
Sinapoyl-CoA <=> Sinapoyl aldehyde. Sinapoyl aldehyde + CoA + NADP+ <=> Sinapoyl-CoA + NADPH + H+ (R02220, EC 1.2.1.44). Catalysed by cinnamoyl-CoA reductase: 110093087.
Ferulate <=> 5-Hydroxyferulic acid. Ferulate + NADPH + H+ + Oxygen <=> 5-Hydroxyferulic acid + NADP+ + H2O (R07440, EC 1.14.13.-). Catalysed by ferulate-5-hydroxylase: 110097166.
5-Hydroxyferulic acid <=> Sinapate. S-Adenosyl-L-methionine + 5-Hydroxyferulic acid <=> S-Adenosyl-L-homocysteine + Sinapate (R02379, EC 2.1.1.68). Catalysed by caffeic acid 3-O-methyltransferase / acetylserotonin O-methyltransferase / flavone 3'-O-methyltransferase: 110098174, 110100929, 110101663, 110101682, 110108293, 110108304.
Sinapate <=> Sinapoyl-CoA. ATP + Sinapate + CoA <=> AMP + Diphosphate + Sinapoyl-CoA (R02221, EC 6.2.1.12). Catalysed by 4-coumarate--CoA ligase: 110092440, 110096296, 110097226, 110098614, 110109032, 110109033, 110109932, 110110432, 110115146, 110116024, 110116261.
5-Hydroxyferulic acid <=> 5-Hydroxyferuloyl-CoA. 5-Hydroxyferulic acid + CoA + ATP <=> 5-Hydroxyferuloyl-CoA + AMP + Diphosphate (R06583, EC 6.2.1.12). Catalysed by 4-coumarate--CoA ligase: 110092440, 110096296, 110097226, 110098614, 110109032, 110109033, 110109932, 110110432, 110115146, 110116024, 110116261.
4-Coumaryl alcohol <=> p-Hydroxyphenyl lignin (R04007, EC 1.11.1.7). Catalysed by peroxidase: 110091782, 110091820, 110093715, 110095024, 110095178, 110095520, 110096141, 110096773, 110096932, 110096933, 110097445, 110098653, 110099301, 110100128, 110100265, 110100325, 110100860, 110101959, 110102940, 110102942, 110102945, 110103015, 110105118, 110106136, 110106139, 110106141, 110107002, 110107330, 110107460, 110107902, 110108503, 110109321, 110109322, 110109763, 110110756, 110110760, 110110786, 110111165, 110112233, 110113061, 110113062, 110113195, 110113320, 110113340, 110113505, 110114611.
5-O-Caffeoylshikimic acid <=> Caffeate. 5-O-Caffeoylshikimic acid + H2O <=> Caffeate + Shikimate (R10701, EC 3.1.1.-). Catalysed by caffeoylshikimate esterase: 110095163, 110097174, 110098237, 110100008, 110102215, 110111876.
Coniferyl alcohol <=> Guaiacyl lignin (R02596, EC 1.11.1.7). Catalysed by peroxidase: 110091782, 110091820, 110093715, 110095024, 110095178, 110095520, 110096141, 110096773, 110096932, 110096933, 110097445, 110098653, 110099301, 110100128, 110100265, 110100325, 110100860, 110101959, 110102940, 110102942, 110102945, 110103015, 110105118, 110106136, 110106139, 110106141, 110107002, 110107330, 110107460, 110107902, 110108503, 110109321, 110109322, 110109763, 110110756, 110110760, 110110786, 110111165, 110112233, 110113061, 110113062, 110113195, 110113320, 110113340, 110113505, 110114611.
Sinapyl alcohol <=> Syringyl lignin (R03919, EC 1.11.1.7). Catalysed by peroxidase: 110091782, 110091820, 110093715, 110095024, 110095178, 110095520, 110096141, 110096773, 110096932, 110096933, 110097445, 110098653, 110099301, 110100128, 110100265, 110100325, 110100860, 110101959, 110102940, 110102942, 110102945, 110103015, 110105118, 110106136, 110106139, 110106141, 110107002, 110107330, 110107460, 110107902, 110108503, 110109321, 110109322, 110109763, 110110756, 110110760, 110110786, 110111165, 110112233, 110113061, 110113062, 110113195, 110113320, 110113340, 110113505, 110114611.
2,3-Bisphospho-D-glycerate <=> 2-Phospho-D-glycerate. 2,3-Bisphospho-D-glycerate + H2O <=> 2-Phospho-D-glycerate + Orthophosphate (R09532, EC 3.1.3.80). Catalysed by multiple inositol-polyphosphate phosphatase / 2,3-bisphosphoglycerate 3-phosphatase: 110101297.
D-Fructose 6-phosphate <=> D-Fructose 1,6-bisphosphate. Diphosphate + D-Fructose 6-phosphate <=> Orthophosphate + D-Fructose 1,6-bisphosphate (R00764, EC 2.7.1.90). Catalysed by diphosphate-dependent phosphofructokinase: 110098534, 110099446, 110107399, 110109993, 110111698.
D-Ribulose 5-phosphate <=> D-Ribulose. ATP + D-Ribulose <=> ADP + D-Ribulose 5-phosphate (R01526, EC 2.7.1.47). Catalysed by D-ribulokinase: 110096845; D-ribulokinase: 110108935.
GTP <=> GMP. GTP + H2O <=> GMP + Diphosphate (R00426, EC 3.6.1.9). Catalysed by ectonucleotide pyrophosphatase/phosphodiesterase family member 1/3: 110109950.
GMP <=> GDP. GDP + H2O <=> GMP + Orthophosphate (R00328, EC 3.6.1.5). Catalysed by apyrase: 110107178, 110108621, 110110514; apyrase: 110098759.
GDP <=> GTP. GTP + H2O <=> GDP + Orthophosphate (R00335, EC 3.6.1.5). Catalysed by apyrase: 110107178, 110108621, 110110514; apyrase: 110098759.
GTP <=> Guanosine 3'-diphosphate 5'-triphosphate. ATP + GTP <=> AMP + Guanosine 3'-diphosphate 5'-triphosphate (R00429, EC 2.7.6.5). Catalysed by GTP pyrophosphokinase: 110100804, 110104975, 110106916, 110109010, 110110522.
GDP <=> GTP. GTP + Pyruvate <=> GDP + Phosphoenolpyruvate (R00430, EC 2.7.1.40). Catalysed by pyruvate kinase: 110092321, 110094639, 110095575, 110096390, 110098230, 110110029, 110110096, 110112059, 110113497, 110113902, 110115777, 110115975.
GTP <=> 3',5'-Cyclic GMP. GTP <=> 3',5'-Cyclic GMP + Diphosphate (R00434, EC 4.6.1.2). Catalysed by phytosulfokine receptor 1: 110093985, 110097564; leucine-rich repeat receptor-like protein kinase PEPR: 110106042.
Guanine <=> GMP. GMP + Diphosphate <=> Guanine + 5-Phospho-alpha-D-ribose 1-diphosphate (R01229, EC 2.4.2.8). Catalysed by hypoxanthine phosphoribosyltransferase: 110115876.
Xanthine <=> Xanthosine 5'-phosphate. Xanthosine 5'-phosphate + Diphosphate <=> Xanthine + 5-Phospho-alpha-D-ribose 1-diphosphate (R02142, EC 2.4.2.8). Catalysed by hypoxanthine phosphoribosyltransferase: 110115876.
Xanthosine 5'-phosphate <=> Xanthosine. Xanthosine 5'-phosphate + H2O <=> Xanthosine + Orthophosphate (R02719, EC 3.1.3.5). Catalysed by 5'/3'-nucleotidase: 110108369, 110109185.
1,7-Dimethylxanthine <=> 1,7-Dimethyluric acid. 1,7-Dimethylxanthine + Oxygen + H2O <=> 1,7-Dimethyluric acid + Hydrogen peroxide (R07977, EC 1.17.3.2). Catalysed by xanthine dehydrogenase/oxidase: 110115026.
dGTP <=> dGMP. dGTP + H2O <=> dGMP + Diphosphate (R01855, EC 3.6.1.-). Catalysed by XTP/dITP diphosphohydrolase: 110095801, 110101683.
Deoxyguanosine <=> dGMP. dGMP + H2O <=> Deoxyguanosine + Orthophosphate (R01968, EC 3.1.3.5, 3.1.3.89). Catalysed by 5'/3'-nucleotidase: 110108369, 110109185; 5'-deoxynucleotidase: 110100318, 110115009.
Dihydrofolate <=> Folate. Dihydrofolate + NAD+ <=> Folate + NADH + H+ (R02235, EC 1.5.1.3). Catalysed by dihydrofolate reductase / thymidylate synthase: 110095917, 110107974.
Folate <=> Tetrahydrofolate. Tetrahydrofolate + 2 NAD+ <=> Folate + 2 NADH + 2 H+ (R00937, EC 1.5.1.3). Catalysed by dihydrofolate reductase / thymidylate synthase: 110095917, 110107974.
Tetrahydrofolate <=> 10-Formyltetrahydrofolate. 10-Formyltetrahydrofolate + H2O <=> Formate + Tetrahydrofolate (R00944, EC 3.5.1.10). Catalysed by formyltetrahydrofolate deformylase: 110102011, 110116074.
Folinic acid <=> 5,10-Methenyltetrahydrofolate. ATP + Folinic acid + H+ <=> ADP + Orthophosphate + 5,10-Methenyltetrahydrofolate (R02301, EC 6.3.3.2). Catalysed by 5-formyltetrahydrofolate cyclo-ligase: 110102170, 110108633, 110109527.
Tetrahydrofolate <=> 10-Formyltetrahydrofolate. L-Methionyl-tRNA + 10-Formyltetrahydrofolate <=> Tetrahydrofolate + N-Formylmethionyl-tRNA (R03940, EC 2.1.2.9). Catalysed by methionyl-tRNA formyltransferase: 110095973.
Tetrahydrofolate <=> 5,10-Methenyltetrahydrofolate. 5'-Phosphoribosylglycinamide + 5,10-Methenyltetrahydrofolate + H2O <=> 5'-Phosphoribosyl-N-formylglycinamide + Tetrahydrofolate (R04326, EC 2.1.2.2). Catalysed by phosphoribosylglycinamide formyltransferase: 110115177.
Folate <=> Tetrahydrofolate. Tetrahydrofolate + 2 NADP+ <=> Folate + 2 NADPH + 2 H+ (R00940, EC 1.5.1.3). Catalysed by dihydrofolate reductase / thymidylate synthase: 110095917, 110107974.
Dihydrofolate <=> Folate. Dihydrofolate + NADP+ <=> Folate + NADPH + H+ (R02236, EC 1.5.1.3). Catalysed by dihydrofolate reductase / thymidylate synthase: 110095917, 110107974.
Methanethiol <=> Hydrogen sulfide. Methanethiol + Oxygen + H2O <=> Hydrogen sulfide + Formaldehyde + Hydrogen peroxide (R01851, EC 1.8.3.4). Catalysed by methanethiol oxidase: 110102361, 110104723.
Thiosulfate <=> Sulfite. Thiosulfate + Cyanide ion <=> Sulfite + Thiocyanate (R01931, EC 2.8.1.1). Catalysed by thiosulfate/3-mercaptopyruvate sulfurtransferase: 110101085, 110116181.
Sulfate <=> Adenylyl sulfate. ADP + Sulfate <=> Orthophosphate + Adenylyl sulfate (R00530, EC 2.7.7.5). Catalysed by sulfate adenylyltransferase (ADP) / adenylylsulfatase: 110110645.
ADP <=> AMP. ADP + H2O <=> AMP + Orthophosphate (R00122, EC 3.6.1.5). Catalysed by apyrase: 110107178, 110108621, 110110514; apyrase: 110098759.
AMP <=> Adenosine. ATP + Adenosine <=> ADP + AMP (R00185, EC 2.7.1.20). Catalysed by adenosine kinase: 110102981.
AMP <=> Adenine. AMP + Diphosphate <=> Adenine + 5-Phospho-alpha-D-ribose 1-diphosphate (R00190, EC 2.4.2.7). Catalysed by adenine phosphoribosyltransferase: 110095057, 110095465, 110103676, 110111278, 110116296.
ATP <=> AMP. ATP + H2O <=> AMP + Diphosphate (R00087, EC 3.6.1.9). Catalysed by ectonucleotide pyrophosphatase/phosphodiesterase family member 1/3: 110109950.
dATP <=> dADP. dATP + Pyruvate <=> dADP + Phosphoenolpyruvate (R01138, EC 2.7.1.40). Catalysed by pyruvate kinase: 110092321, 110094639, 110095575, 110096390, 110098230, 110110029, 110110096, 110112059, 110113497, 110113902, 110115777, 110115975.
dADP <=> dAMP. ATP + dAMP <=> ADP + dADP (R01547, EC 2.7.4.3). Catalysed by adenylate kinase: 110098620, 110103085, 110103706, 110103996, 110109779, 110112157, 110112637; adenylate kinase: 110098832, 110106339.
dAMP <=> Deoxyadenosine. dAMP + H2O <=> Deoxyadenosine + Orthophosphate (R02088, EC 3.1.3.5, 3.1.3.89). Catalysed by 5'/3'-nucleotidase: 110108369, 110109185; 5'-deoxynucleotidase: 110100318, 110115009.
Sulfate <=> Adenylyl sulfate. Adenylyl sulfate + H2O <=> AMP + Sulfate (R00531, EC 3.6.2.1). Catalysed by sulfate adenylyltransferase (ADP) / adenylylsulfatase: 110110645.
Sulfite <=> Sulfate. Sulfite + Oxygen + H2O <=> Sulfate + Hydrogen peroxide (R00533, EC 1.8.3.1). Catalysed by sulfite oxidase: 110093471.
S-Sulfanylglutathione <=> Sulfite. S-Sulfanylglutathione + Oxygen + H2O <=> Glutathione + Sulfite (R08678, EC 1.13.11.18). Catalysed by sulfur dioxygenase: 110101845.
L-Methionine <=> Methanethiol. L-Methionine + H2O <=> Methanethiol + Ammonia + 2-Oxobutanoate (R00654, EC 4.4.1.11). Catalysed by methionine-gamma-lyase: 110099115, 110106092.
L-Methionine <=> 4-Methylthio-2-oxobutanoic acid. L-Methionine + Indolepyruvate <=> 4-Methylthio-2-oxobutanoic acid + L-Tryptophan (R12055, EC 2.6.1.-). Catalysed by aromatic aminotransferase: 110111959.
Phytyl diphosphate <=> Geranylgeranyl diphosphate. Geranylgeranyl diphosphate + 3 H+ + 3 NADPH <=> Phytyl diphosphate + 3 NADP+ (R02063, EC 1.3.1.83). Catalysed by geranylgeranyl diphosphate/geranylgeranyl-bacteriochlorophyllide a reductase: 110107118, 110107874.
1-(5'-Phosphoribosyl)-5-amino-4-imidazolecarboxamide <=> 5-Amino-4-imidazolecarboxyamide. 1-(5'-Phosphoribosyl)-5-amino-4-imidazolecarboxamide + Diphosphate <=> 5-Amino-4-imidazolecarboxyamide + 5-Phospho-alpha-D-ribose 1-diphosphate (R04378, EC 2.4.2.7). Catalysed by adenine phosphoribosyltransferase: 110095057, 110095465, 110103676, 110111278, 110116296.
IMP <=> Hypoxanthine. IMP + Diphosphate <=> Hypoxanthine + 5-Phospho-alpha-D-ribose 1-diphosphate (R01132, EC 2.4.2.8). Catalysed by hypoxanthine phosphoribosyltransferase: 110115876.
Dimethylallyl diphosphate <=> tRNA containing 6-isopentenyladenosine. Dimethylallyl diphosphate + tRNA adenine <=> Diphosphate + tRNA containing 6-isopentenyladenosine (R01122, EC 2.5.1.75). Catalysed by tRNA dimethylallyltransferase: 110102506, 110105809.
Dimethylallyl diphosphate <=> Isopentenyladenosine-5'-triphosphate. Dimethylallyl diphosphate + ATP <=> Isopentenyladenosine-5'-triphosphate + Diphosphate (R08051, EC 2.5.1.112). Catalysed by adenylate dimethylallyltransferase (cytokinin synthase): 110093676, 110093677, 110111877, 110113791, 110116586.
Isopentenyladenosine-5'-triphosphate <=> trans-Zeatin riboside triphosphate. Isopentenyladenosine-5'-triphosphate + [Reduced NADPH---hemoprotein reductase] + Oxygen <=> trans-Zeatin riboside triphosphate + [Oxidized NADPH---hemoprotein reductase] + H2O (R08053). Catalysed by cytokinin trans-hydroxylase: 110103028.
3-Methyl-2-oxobutanoic acid <=> [Dihydrolipoyllysine-residue (2-methylpropanoyl)transferase] S-(2-methylpropanoyl)dihydrolipoyllysine. 3-Methyl-2-oxobutanoic acid + Enzyme N6-(lipoyl)lysine <=> [Dihydrolipoyllysine-residue (2-methylpropanoyl)transferase] S-(2-methylpropanoyl)dihydrolipoyllysine + CO2 (R01701, EC 1.2.4.4). Catalysed by 2-oxoisovalerate dehydrogenase E1 component subunit alpha: 110097954; 2-oxoisovalerate dehydrogenase E1 component subunit beta: 110102598.
2-Oxobutanoate <=> 2-(alpha-Hydroxypropyl)thiamine diphosphate. 2-Oxobutanoate + Thiamin diphosphate <=> 2-(alpha-Hydroxypropyl)thiamine diphosphate + CO2 (R10996, EC 1.2.4.4). Catalysed by 2-oxoisovalerate dehydrogenase E1 component subunit alpha: 110097954; 2-oxoisovalerate dehydrogenase E1 component subunit beta: 110102598.
2-(alpha-Hydroxypropyl)thiamine diphosphate <=> Enzyme N6-(S-propyldihydrolipoyl)lysine. 2-(alpha-Hydroxypropyl)thiamine diphosphate + Enzyme N6-(lipoyl)lysine <=> Enzyme N6-(S-propyldihydrolipoyl)lysine + Thiamin diphosphate (R10997, EC 1.2.4.4). Catalysed by 2-oxoisovalerate dehydrogenase E1 component subunit alpha: 110097954; 2-oxoisovalerate dehydrogenase E1 component subunit beta: 110102598.
(S)-3-Methyl-2-oxopentanoic acid <=> [Dihydrolipoyllysine-residue (2-methylpropanoyl)transferase] S-(2-methylbutanoyl)dihydrolipoyllysine. (S)-3-Methyl-2-oxopentanoic acid + Enzyme N6-(lipoyl)lysine <=> [Dihydrolipoyllysine-residue (2-methylpropanoyl)transferase] S-(2-methylbutanoyl)dihydrolipoyllysine + CO2 (R04225, EC 1.2.4.4). Catalysed by 2-oxoisovalerate dehydrogenase E1 component subunit alpha: 110097954; 2-oxoisovalerate dehydrogenase E1 component subunit beta: 110102598.
(S)-2-Methylbutanoyl-CoA <=> [Dihydrolipoyllysine-residue (2-methylpropanoyl)transferase] S-(2-methylbutanoyl)dihydrolipoyllysine. (S)-2-Methylbutanoyl-CoA + Enzyme N6-(dihydrolipoyl)lysine <=> CoA + [Dihydrolipoyllysine-residue (2-methylpropanoyl)transferase] S-(2-methylbutanoyl)dihydrolipoyllysine (R03174, EC 2.3.1.168). Catalysed by 2-oxoisovalerate dehydrogenase E2 component (dihydrolipoyl transacylase): 110109030.
alpha-D-Glucose <=> D-Fructose (R00878, EC 5.3.1.5). Catalysed by xylose isomerase: 110109488.
D-Fructose <=> D-Fructose 6-phosphate. ATP + D-Fructose <=> ADP + D-Fructose 6-phosphate (R00760, EC 2.7.1.1, 2.7.1.4). Catalysed by hexokinase: 110095985, 110098503, 110105045, 110114236; fructokinase: 110094134, 110094136, 110094509, 110094614, 110095303, 110099222, 110105696, 110113984, 110116405.
D-Fructose 1-phosphate <=> Glycerone phosphate. D-Fructose 1-phosphate <=> Glycerone phosphate + D-Glyceraldehyde (R02568, EC 4.1.2.13). Catalysed by fructose-bisphosphate aldolase, class I: 110097108, 110097201, 110104806, 110107472, 110114646.
alpha-D-Glucose <=> beta-D-Glucose (R01602, EC 5.1.3.3). Catalysed by aldose 1-epimerase: 110103802, 110109777, 110109784, 110114297.
beta-D-Glucose <=> beta-D-Glucose 6-phosphate. ATP + beta-D-Glucose <=> ADP + beta-D-Glucose 6-phosphate (R01600, EC 2.7.1.1). Catalysed by hexokinase: 110095985, 110098503, 110105045, 110114236.
CTP <=> CMP. CTP + H2O <=> CMP + Diphosphate (R00515, EC 3.6.1.9). Catalysed by ectonucleotide pyrophosphatase/phosphodiesterase family member 1/3: 110109950.
CMP <=> Cytidine. CMP + H2O <=> Cytidine + Orthophosphate (R00511, EC 3.1.3.5, 3.1.3.91). Catalysed by 5'/3'-nucleotidase: 110108369, 110109185; 7-methylguanosine nucleotidase: 110113299.
Cytidine <=> Uridine. Cytidine + H2O <=> Uridine + Ammonia (R01878, EC 3.5.4.5). Catalysed by cytidine deaminase: 110099245.
Uridine <=> Uracil. Uridine + H2O <=> Uracil + D-Ribose (R01080, EC 3.2.2.3). Catalysed by uridine nucleosidase: 110114735, 110114999.

Name of this pathway: Metabolic pathways - Dendrobium catenatum
KEGG pathway dct01100
